AGORA2 Staphylococcus aureus subsp aureus E1410: Drug metabolism
Organism: Staphylococcus aureus subsp aureus E1410
4 reactions and 3 genes.

1. 5-aminosalicylic acid acetylation (AC5ASAe)
   5-Aminosalicylic Acid (Mesalamine) [extracellular space] + Acetyl-CoA [cytosol] => N-Acetyl-5-Aminosalicylic Acid [extracellular space] + CoA [cytosol]
   Genes: 585153.3.987_49.peg

2. Glycerone Phosphate Phosphohydrolase (Fostamatinib) (ALKP_R788e)
   O2 [extracellular space] + R788 (Fostamatinib) [extracellular space] => CO2 [extracellular space] + H+ [cytosol] + phosphate [cytosol] + R406 [extracellular space]
   Genes: 585153.3.909.peg

3. Cytidine Deaminase (Gemcitabine) (DFDCYTDD)
   Gemcitabine + H2O + H+ => 2,2-Difluorodeoxyuridine + Ammonium  (cytosol)
   Genes: 585153.3.1846.peg

4. 5-aminosalicylic acid acetylation (ISNZDAe)
   Acetyl-CoA [cytosol] + Isoniazid [extracellular space] <=> N-Acetylisoniazid [extracellular space] + CoA [cytosol]
   Genes: 585153.3.987_49.peg